"Arginine and proline metabolism" in an organism or community that the file does not name
Subsystem of iPfu, Genome-scale metabolic model of Pyrococcus furiosus Strain DSM 3638 (zhanglab/GEM-iPfu), a genome-scale metabolic model of an organism or community that the file does not name. It holds 6 reactions and 6 genes.

1. proline aminopeptidase (R00135), EC 3.4.11.5
   H2O + proline dipeptide ⇌ L-Proline (Pro-L) + Proteinogenic amino acid  (cytosol)
   Genes: PF0747

2. Proline dehydrogenase (ProDH) (R01248), EC 1.5.1.2
   NAD + L-Proline (Pro-L) ⇌ NADH + Proton (H+) + (S)-1-Pyrroline-5-carboxylate (P5C)  (cytosol)
   Genes: PF1246 and PF1795
   Evidence: PMID 29352105, 15064976

3. non-enzymatic reaction from C01165 to C03912 (R03314)
   L-Glutamate 5-semialdehyde (Gsa) ⇌ H2O + (S)-1-Pyrroline-5-carboxylate (P5C)  (cytosol)
   Evidence: PMID 29352105

4. Arginase (R00551), EC 3.5.3.1
   H2O + L-Arginine (Arg-L) → L-Ornithine (Orn) + Urea  (cytosol)
   Genes: PF0499
   Evidence: PMID 18702616

5. L-ornithine:omega-aminotransferase (OrnAT) (R00667), EC 2.6.1.19
   2-Oxoglutarate (Akg) + L-Ornithine (Orn) ⇌ L-Glutamic acid (Glu-L) + L-Glutamate 5-semialdehyde (Gsa)  (cytosol)
   Genes: PF1421
   Evidence: PMID 29352105

6. 4-Guanidinobutanamide amidohydrolase (R03180), EC 3.5.1.4
   H2O + 4-Guanidinobutanamide ⇌ Ammonia + 4-Guanidinobutanoate  (cytosol)
   Genes: PF1099

Genes: PF0747, PF0499, PF1421, PF1246, PF1795, PF1099